Cardiolipin Biosynthesis CL(18:0/22:6(4Z,7Z,10Z,13Z,16Z,19Z)/20:4(5Z,8Z,11Z,14Z)/22:6(4Z,7Z,10Z,13Z,16Z,19Z)) (SMP0078595, PW079611)

Organism: Bos taurus
Category: Metabolite Pathway / Metabolic
Propagated by homology from SMP0028397

Summary
Cardiolipin (CL) is an important component of the inner mitochondrial membrane where it constitutes about 20% of the total lipid composition. It is essential for the optimal function of numerous enzymes that are involved in mitochondrial energy metabolism. (Wikipedia) Cardiolipin biosynthesis occurs mainly in the mitochondria, but there also exists an alternative synthesis route for CDP-diacylglycerol that takes place in the endoplasmic reticulum. This second route may supplement this pathway. All membrane-localized enzymes are coloured dark green in the image. First, dihydroxyacetone phosphate (or glycerone phosphate) from glycolysis is used by the cytosolic enzyme glycerol-3-phosphate dehydrogenase [NAD(+)] to synthesize sn-glycerol 3-phosphate. Second, the mitochondrial outer membrane enzyme glycerol-3-phosphate acyltransferase esterifies an acyl-group to the sn-1 position of sn-glycerol 3-phosphate to form 1-acyl-sn-glycerol 3-phosphate (lysophosphatidic acid or LPA). Third, the enzyme 1-acyl-sn-glycerol-3-phosphate acyltransferase converts LPA into phosphatidic acid (PA or 1,2-diacyl-sn-glycerol 3-phosphate) by esterifying an acyl-group to the sn-2 position of the glycerol backbone. PA is then transferred to the inner mitochondrial membrane to continue cardiolipin synthesis. Fourth, magnesium-dependent phosphatidate cytidylyltransferase catalyzes the conversion of PA into CDP-diacylglycerol. Fifth, CDP-diacylglycerol--glycerol-3-phosphate 3-phosphatidyltransferase synthesizes phosphatidylglycerophosphate (PGP). Sixth, phosphatidylglycerophosphatase and protein-tyrosine phosphatase dephosphorylates PGP to form phosphatidylglycerol (PG). Last, cardiolipin synthase catalyzes the synthesis of cardiolipin by transferring a phosphatidyl group from a second CDP-diacylglycerol to PG. It requires a divalent metal cation cofactor.

Proteins
Glycerol-3-phosphate dehydrogenase [NAD(+)], cytoplasmic (GPD1, Q5EA88); Phosphatidate cytidylyltransferase 2 (CDS2, A0JNC1); Dihydroxyacetone phosphate acyltransferase (GNPAT, A4IF87); CDP-diacylglycerol--glycerol-3-phosphate 3-phosphatidyltransferase, mitochondrial (PGS1, Q2KJ28); CRLS1 protein (CRLS1, A5PJS7); Protein tyrosine phosphatase, mitochondrial 1 (PTPMT1, Q2NKZ7); 1-acyl-sn-glycerol-3-phosphate acyltransferase delta (AGPAT4, Q5E9R2)

Metabolites
CDP-DG(18:0/22:6(4Z,7Z,10Z,13Z,16Z,19Z)); CDP-DG(20:4(5Z,8Z,11Z,14Z)/22:6(4Z,7Z,10Z,13Z,16Z,19Z)); CL(18:0/22:6(4Z,7Z,10Z,13Z,16Z,19Z)/20:4(5Z,8Z,11Z,14Z)/22:6(4Z,7Z,10Z,13Z,16Z,19Z)); Coenzyme A; Cytidine monophosphate; Cytidine triphosphate; Dihydroxyacetone phosphate; Docosahexaenoyl-CoA; Glycerol 3-phosphate; Hydrogen Ion; LPA(18:0/0:0); NAD; NADH; PA(18:0/22:6(4Z,7Z,10Z,13Z,16Z,19Z)); PG(18:0/22:6(4Z,7Z,10Z,13Z,16Z,19Z)); PGP(18:0/22:6(4Z,7Z,10Z,13Z,16Z,19Z)); Phosphate; Pyrophosphate; Stearoyl-CoA; Water

Reactions and transport
1. NADH + Dihydroxyacetone phosphate + Hydrogen Ion => NAD + Glycerol 3-phosphate; catalyst: Glycerol-3-phosphate dehydrogenase [NAD(+)], cytoplasmic (GPD1)
2. Stearoyl-CoA + Glycerol 3-phosphate => Coenzyme A + LPA(18:0/0:0); catalyst: Dihydroxyacetone phosphate acyltransferase (GNPAT)
3. Docosahexaenoyl-CoA + LPA(18:0/0:0) => Coenzyme A + PA(18:0/22:6(4Z,7Z,10Z,13Z,16Z,19Z)); catalyst: 1-acyl-sn-glycerol-3-phosphate acyltransferase delta (AGPAT4)
4. Transport: PA(18:0/22:6(4Z,7Z,10Z,13Z,16Z,19Z)) [Mitochondrial Outer Membrane] => PA(18:0/22:6(4Z,7Z,10Z,13Z,16Z,19Z)) [Mitochondrial Inner Membrane]
5. Cytidine triphosphate + PA(18:0/22:6(4Z,7Z,10Z,13Z,16Z,19Z)) => CDP-DG(18:0/22:6(4Z,7Z,10Z,13Z,16Z,19Z)) + Pyrophosphate; catalyst: Phosphatidate cytidylyltransferase 2 (CDS2); EC 2.7.7.41
6. CDP-DG(18:0/22:6(4Z,7Z,10Z,13Z,16Z,19Z)) + Glycerol 3-phosphate => Cytidine monophosphate + PGP(18:0/22:6(4Z,7Z,10Z,13Z,16Z,19Z)); catalyst: CDP-diacylglycerol--glycerol-3-phosphate 3-phosphatidyltransferase, mitochondrial (PGS1); EC 2.7.8.5
7. Water + PGP(18:0/22:6(4Z,7Z,10Z,13Z,16Z,19Z)) => PG(18:0/22:6(4Z,7Z,10Z,13Z,16Z,19Z)) + Phosphate; catalyst: Protein tyrosine phosphatase, mitochondrial 1 (PTPMT1)
8. CDP-DG(20:4(5Z,8Z,11Z,14Z)/22:6(4Z,7Z,10Z,13Z,16Z,19Z)) + PG(18:0/22:6(4Z,7Z,10Z,13Z,16Z,19Z)) => Cytidine monophosphate + CL(18:0/22:6(4Z,7Z,10Z,13Z,16Z,19Z)/20:4(5Z,8Z,11Z,14Z)/22:6(4Z,7Z,10Z,13Z,16Z,19Z)); catalyst: CRLS1 protein (CRLS1)

Linked pathways
Glycolysis via Dihydroxyacetone phosphate

References
PMID 22409430, PMID 16305752, PMID 19393038